Biosynthesis of nucleotide sugars - Thiocystis violascens
KEGG pathway tvi01250
Organism: Thiocystis violascens (Prokaryotes > Bacteria > other Gammaproteobacteria > Thiocystis)
Genes are placed on KEGG's reference pathway by orthology. The organism may not use every step.
Class: Pathway map

## UDP-MurNAc biosynthesis, Fru-6P => UDP-MurNAc (module M00995, complete in this genome)
Step 1: D-Fructose 6-phosphate => D-Glucosamine 6-phosphate. L-Glutamine + D-Fructose 6-phosphate <=> L-Glutamate + D-Glucosamine 6-phosphate (R00768, EC 2.6.1.16). Catalysed by glutamine---fructose-6-phosphate transaminase (isomerizing): Thivi_1928.
Step 2: D-Glucosamine 6-phosphate => alpha-D-Glucosamine 1-phosphate. alpha-D-Glucosamine 1-phosphate <=> D-Glucosamine 6-phosphate (R02060, EC 5.4.2.10). Catalysed by phosphoglucosamine mutase: Thivi_0937.
Step 3: alpha-D-Glucosamine 1-phosphate => N-Acetyl-alpha-D-glucosamine 1-phosphate. Acetyl-CoA + alpha-D-Glucosamine 1-phosphate <=> CoA + N-Acetyl-alpha-D-glucosamine 1-phosphate (R05332, EC 2.3.1.157). Catalysed by bifunctional UDP-N-acetylglucosamine pyrophosphorylase / glucosamine-1-phosphate N-acetyltransferase: Thivi_2589.
Step 4: N-Acetyl-alpha-D-glucosamine 1-phosphate => UDP-N-acetyl-alpha-D-glucosamine. UTP + N-Acetyl-alpha-D-glucosamine 1-phosphate <=> Diphosphate + UDP-N-acetyl-alpha-D-glucosamine (R00416, EC 2.7.7.23). Catalysed by bifunctional UDP-N-acetylglucosamine pyrophosphorylase / glucosamine-1-phosphate N-acetyltransferase: Thivi_2589.
Step 5: UDP-N-acetyl-alpha-D-glucosamine => UDP-N-acetyl-3-(1-carboxyvinyl)-D-glucosamine. Phosphoenolpyruvate + UDP-N-acetyl-alpha-D-glucosamine <=> UDP-N-acetyl-3-(1-carboxyvinyl)-D-glucosamine + Orthophosphate (R00660, EC 2.5.1.7). Catalysed by UDP-N-acetylglucosamine 1-carboxyvinyltransferase: Thivi_3229.
Step 6: UDP-N-acetyl-3-(1-carboxyvinyl)-D-glucosamine => UDP-N-acetylmuramate. UDP-N-acetylmuramate + NAD+ <=> UDP-N-acetyl-3-(1-carboxyvinyl)-D-glucosamine + NADH + H+ (R03191, EC 1.3.1.98). Catalysed by UDP-N-acetylmuramate dehydrogenase: Thivi_2317. Alternatively: UDP-N-acetylmuramate + NADP+ <=> UDP-N-acetyl-3-(1-carboxyvinyl)-D-glucosamine + NADPH + H+ (R03192, EC 1.3.1.98). Catalysed by UDP-N-acetylmuramate dehydrogenase: Thivi_2317.

## CMP-KDO biosynthesis, ribulose-5P => CMP-KDO (module M00063, complete in this genome)
Step 1: D-Ribulose 5-phosphate => D-Arabinose 5-phosphate. D-Arabinose 5-phosphate <=> D-Ribulose 5-phosphate (R01530, EC 5.3.1.13). Catalysed by arabinose-5-phosphate isomerase: Thivi_2229.
Step 2: D-Arabinose 5-phosphate => 3-Deoxy-D-manno-octulosonate 8-phosphate. 3-Deoxy-D-manno-octulosonate 8-phosphate + Orthophosphate <=> Phosphoenolpyruvate + D-Arabinose 5-phosphate + H2O (R03254, EC 2.5.1.55). Catalysed by 2-dehydro-3-deoxyphosphooctonate aldolase (KDO 8-P synthase): Thivi_3970.
Step 3: 3-Deoxy-D-manno-octulosonate 8-phosphate => 3-Deoxy-D-manno-octulosonate. 3-Deoxy-D-manno-octulosonate 8-phosphate + H2O <=> 3-Deoxy-D-manno-octulosonate + Orthophosphate (R03350, EC 3.1.3.45). Catalysed by 3-deoxy-D-manno-octulosonate 8-phosphate phosphatase (KDO 8-P phosphatase): Thivi_2230.
Step 4: 3-Deoxy-D-manno-octulosonate => CMP-3-deoxy-D-manno-octulosonate. CTP + 3-Deoxy-D-manno-octulosonate <=> Diphosphate + CMP-3-deoxy-D-manno-octulosonate (R03351, EC 2.7.7.38). Catalysed by 3-deoxy-manno-octulosonate cytidylyltransferase (CMP-KDO synthetase): Thivi_3809.

## dTDP-L-Rha biosynthesis, Glc-1P => dTDP-L-Rha (module M00793, complete in this genome)
Step 1: D-Glucose 1-phosphate => dTDP-glucose. dTTP + D-Glucose 1-phosphate <=> Diphosphate + dTDP-glucose (R02328, EC 2.7.7.24). Catalysed by glucose-1-phosphate thymidylyltransferase: Thivi_3705.
Step 2: dTDP-glucose => dTDP-4-oxo-6-deoxy-D-glucose. dTDP-glucose <=> dTDP-4-oxo-6-deoxy-D-glucose + H2O (R06513, EC 4.2.1.46). Catalysed by dTDP-glucose 4,6-dehydratase: Thivi_3704.
Step 3: dTDP-4-oxo-6-deoxy-D-glucose <=> dTDP-4-dehydro-beta-L-rhamnose (R06514, EC 5.1.3.13). Catalysed by dTDP-4-dehydrorhamnose 3,5-epimerase: Thivi_0885, Thivi_3706.
Step 4: dTDP-4-dehydro-beta-L-rhamnose => dTDP-L-rhamnose. dTDP-L-rhamnose + NADP+ <=> dTDP-4-dehydro-beta-L-rhamnose + NADPH + H+ (R02777, EC 1.1.1.133). Catalysed by dTDP-4-dehydrorhamnose reductase: Thivi_3707.

## GDP-DDmanHep biosynthesis, sedoheptulose-7P => GDP-DDmanHep (module M01028, complete in this genome)
Step 1: Sedoheptulose 7-phosphate <=> D-glycero-alpha-D-manno-Heptose 7-phosphate (R09769, EC 5.3.1.28). Catalysed by D-sedoheptulose 7-phosphate isomerase: Thivi_2615, Thivi_4046.
Step 2: D-glycero-alpha-D-manno-Heptose 7-phosphate => D-glycero-alpha-D-manno-Heptose 1,7-bisphosphate. D-glycero-alpha-D-manno-Heptose 7-phosphate + ATP <=> D-glycero-alpha-D-manno-Heptose 1,7-bisphosphate + ADP (R09770, EC 2.7.1.168). Catalysed by D-glycero-alpha-D-manno-heptose-7-phosphate kinase: Thivi_4045.
Step 3: D-glycero-alpha-D-manno-Heptose 1,7-bisphosphate => D-glycero-alpha-D-manno-Heptose 1-phosphate. D-glycero-alpha-D-manno-Heptose 1,7-bisphosphate + H2O <=> D-glycero-alpha-D-manno-Heptose 1-phosphate + Orthophosphate (R09771, EC 3.1.3.83). Catalysed by D-glycero-D-manno-heptose 1,7-bisphosphate phosphatase: Thivi_2830.
Step 4: D-glycero-alpha-D-manno-Heptose 1-phosphate => GDP-D-glycero-alpha-D-manno-heptose. D-glycero-alpha-D-manno-Heptose 1-phosphate + GTP <=> GDP-D-glycero-alpha-D-manno-heptose + Diphosphate (R09772, EC 2.7.7.71). Catalysed by D-glycero-alpha-D-manno-heptose 1-phosphate guanylyltransferase: Thivi_4047.

## UDP-GalNAcA biosynthesis, UDP-GlcNAc => UDP-GalNAcA (module M01036, complete in this genome)
Step 1: UDP-N-acetyl-alpha-D-glucosamine => UDP-N-acetyl-2-amino-2-deoxy-D-glucuronate. UDP-N-acetyl-alpha-D-glucosamine + 2 NAD+ + H2O <=> UDP-N-acetyl-2-amino-2-deoxy-D-glucuronate + 2 NADH + 2 H+ (R00421, EC 1.1.1.136). Catalysed by UDP-N-acetyl-D-glucosamine/UDP-N-acetyl-D-galactosamine dehydrogenase: Thivi_2178.
Step 2: UDP-N-acetyl-2-amino-2-deoxy-D-glucuronate <=> UDP-N-acetyl-D-galactosaminuronic acid (R08706, EC 5.1.3.45). Catalysed by UDP-N-acetylglucosamine/UDP-N-acetyl-alpha-D-glucosaminouronate 4-epimerase: Thivi_2177.
Step 3: From the substrate of step 1: UDP-N-acetyl-alpha-D-glucosamine <=> UDP-N-acetyl-D-galactosamine (R00418, EC 5.1.3.7). Catalysed by UDP-N-acetylglucosamine/UDP-N-acetyl-alpha-D-glucosaminouronate 4-epimerase: Thivi_2177.
Step 4: UDP-N-acetyl-D-galactosamine => UDP-N-acetyl-D-galactosaminuronic acid. UDP-N-acetyl-D-galactosamine + 2 NAD+ + H2O <=> UDP-N-acetyl-D-galactosaminuronic acid + 2 NADH + 2 H+ (R06894, EC 1.1.1.-). Catalysed by UDP-N-acetyl-D-glucosamine/UDP-N-acetyl-D-galactosamine dehydrogenase: Thivi_2178.

## UDP-Glc biosynthesis, Glc => UDP-Glc (module M00549, complete in this genome)
Step 1: alpha-D-Glucose => alpha-D-Glucose 6-phosphate. ATP + alpha-D-Glucose <=> ADP + alpha-D-Glucose 6-phosphate (R01786, EC 2.7.1.2). Catalysed by glucokinase: Thivi_4581.
Step 2: alpha-D-Glucose 6-phosphate => D-Glucose 1-phosphate. D-Glucose 1-phosphate <=> alpha-D-Glucose 6-phosphate (R00959, EC 5.4.2.2). Catalysed by phosphoglucomutase: Thivi_0618.
Step 3: D-Glucose 1-phosphate => UDP-glucose. UTP + D-Glucose 1-phosphate <=> Diphosphate + UDP-glucose (R00289, EC 2.7.7.9). Catalysed by UTP--glucose-1-phosphate uridylyltransferase: Thivi_0536.

## GDP-Man biosynthesis, Fru-6P => GDP-Man (module M01000, complete in this genome)
Step 1: D-Fructose 6-phosphate <=> D-Mannose 6-phosphate. D-Mannose 6-phosphate <=> D-Fructose 6-phosphate (R00772, EC 5.3.1.8). Catalysed by mannose-1-phosphate guanylyltransferase / mannose-6-phosphate isomerase: Thivi_2629.
Step 2: D-Mannose 6-phosphate <=> D-Mannose 1-phosphate (R01818, EC 5.4.2.8). Catalysed by phosphomannomutase: Thivi_3375.
Step 3: D-Mannose 1-phosphate => GDP-mannose. GTP + D-Mannose 1-phosphate <=> Diphosphate + GDP-mannose (R00885, EC 2.7.7.13). Catalysed by mannose-1-phosphate guanylyltransferase / mannose-6-phosphate isomerase: Thivi_2629.

## UDP-GlcA/GalA biosynthesis, UDP-Glc => UDP-GlcA => UDP-GalA (module M00999, complete in this genome)
Step 1: UDP-glucose => UDP-glucuronate. UDP-glucose + H2O + 2 NAD+ <=> UDP-glucuronate + 2 NADH + 2 H+ (R00286, EC 1.1.1.22). Catalysed by UDPglucose 6-dehydrogenase: Thivi_4182.
Step 2: UDP-glucuronate <=> UDP-D-galacturonate (R01385, EC 5.1.3.6). Catalysed by UDP-glucuronate 4-epimerase: Thivi_2513.

## UDP-ManNAcA biosynthesis, UDP-GlcNAc => UDP-ManNAcA (module M01014, complete in this genome)
Step 1: UDP-N-acetyl-alpha-D-glucosamine <=> UDP-N-acetyl-D-mannosamine (R00420, EC 5.1.3.14). Catalysed by UDP-N-acetylglucosamine 2-epimerase (non-hydrolysing): Thivi_4284.
Step 2: UDP-N-acetyl-D-mannosamine => UDP-N-acetyl-D-mannosaminouronate. UDP-N-acetyl-D-mannosamine + 2 NAD+ + H2O <=> UDP-N-acetyl-D-mannosaminouronate + 2 NADH + 2 H+ (R03317, EC 1.1.1.336). Catalysed by UDP-N-acetyl-D-mannosaminuronic acid dehydrogenase: Thivi_4283.

## UDP-Galf biosynthesis, UDP-Glc => UDP-Galf (module M01004, complete in this genome)
Step 1: UDP-glucose <=> UDP-alpha-D-galactose (R00291, EC 5.1.3.2). Catalysed by UDP-glucose 4-epimerase: Thivi_4343.
Step 2: UDP-alpha-D-galactose <=> UDP-alpha-D-galactofuranose (R00505, EC 5.4.99.9). Catalysed by UDP-galactopyranose mutase: Thivi_0134.

## ADP-LDmanHep biosynthesis, sedoheptulose-7P => ADP-LDmanHep (module M00064, partly present)
Step 1: Sedoheptulose 7-phosphate <=> D-glycero-beta-D-manno-Heptose 7-phosphate (R05645, EC 5.3.1.28). Catalysed by D-sedoheptulose 7-phosphate isomerase: Thivi_2615, Thivi_4046.
Step 2: D-glycero-beta-D-manno-Heptose 7-phosphate => D-glycero-beta-D-manno-Heptose 1,7-bisphosphate. ATP + D-glycero-beta-D-manno-Heptose 7-phosphate <=> ADP + D-glycero-beta-D-manno-Heptose 1,7-bisphosphate (R05646, EC 2.7.1.167). Catalysed by D-beta-D-heptose 7-phosphate kinase / D-beta-D-heptose 1-phosphate adenosyltransferase: Thivi_2101.
Step 3: D-glycero-beta-D-manno-Heptose 1,7-bisphosphate => D-glycero-beta-D-manno-Heptose 1-phosphate. D-glycero-beta-D-manno-Heptose 1,7-bisphosphate + H2O <=> D-glycero-beta-D-manno-Heptose 1-phosphate + Orthophosphate (R05647, EC 3.1.3.82). Catalysed by D-glycero-D-manno-heptose 1,7-bisphosphate phosphatase: Thivi_2830.
Step 4: D-glycero-beta-D-manno-Heptose 1-phosphate => ADP-D-glycero-beta-D-manno-heptose. ATP + D-glycero-beta-D-manno-Heptose 1-phosphate <=> Diphosphate + ADP-D-glycero-beta-D-manno-heptose (R05644, EC 2.7.7.70). Catalysed by D-beta-D-heptose 7-phosphate kinase / D-beta-D-heptose 1-phosphate adenosyltransferase: Thivi_2101.
Step 5: ADP-D-glycero-beta-D-manno-heptose => ADP-L-glycero-beta-D-manno-heptose. Reaction R05176. No gene is listed for this step.

## CDP-Abe biosynthesis, Glc-1P => CDP-Abe (module M01030, partly present)
Step 1: D-Glucose 1-phosphate => CDP-glucose. CTP + D-Glucose 1-phosphate <=> Diphosphate + CDP-glucose (R00956, EC 2.7.7.33). Catalysed by glucose-1-phosphate cytidylyltransferase: Thivi_0887.
Step 2: CDP-glucose => CDP-4-dehydro-6-deoxy-D-glucose. CDP-glucose <=> CDP-4-dehydro-6-deoxy-D-glucose + H2O (R02426, EC 4.2.1.45). Catalysed by CDP-glucose 4,6-dehydratase: Thivi_0886.
Step 3: CDP-4-dehydro-6-deoxy-D-glucose => CDP-4-dehydro-3,6-dideoxy-D-glucose. CDP-4-dehydro-3,6-dideoxy-D-glucose + NAD+ + H2O <=> CDP-4-dehydro-6-deoxy-D-glucose + NADH + H+ (R03391, EC 1.17.1.1). Catalysed by CDP-4-dehydro-6-deoxyglucose reductase, E3: Thivi_0752, Thivi_3871. Alternatively: CDP-4-dehydro-3,6-dideoxy-D-glucose + NADP+ + H2O <=> CDP-4-dehydro-6-deoxy-D-glucose + NADPH + H+ (R03392, EC 1.17.1.1). Catalysed by CDP-4-dehydro-6-deoxyglucose reductase, E3: Thivi_0752, Thivi_3871.
Step 4: CDP-4-dehydro-3,6-dideoxy-D-glucose => CDP-abequose. Reaction R08711. No gene is listed for this step.

## UDP-MurNAc biosynthesis, anhMurNAc => UDP-MurNAc (module M00996, partly present)
Step 1: 1,6-Anhydro-N-acetyl-beta-muramate => N-Acetylmuramic acid 6-phosphate. Reaction R12755. No gene is listed for this step.
Step 2: N-Acetylmuramic acid 6-phosphate => N-Acetylmuramate. N-Acetylmuramic acid 6-phosphate + H2O <=> N-Acetylmuramate + Orthophosphate (R11785, EC 3.1.3.105). Catalysed by N-acetyl-D-muramate 6-phosphate phosphatase: Thivi_1028.
Step 3: N-Acetylmuramate => N-Acetylmuramic acid alpha-1-phosphate. N-Acetylmuramate + ATP <=> N-Acetylmuramic acid alpha-1-phosphate + ADP (R11024, EC 2.7.1.221). Catalysed by N-acetylmuramate 1-kinase: Thivi_1120.
Step 4: N-Acetylmuramic acid alpha-1-phosphate => UDP-N-acetylmuramate. N-Acetylmuramic acid alpha-1-phosphate + UTP <=> UDP-N-acetylmuramate + Diphosphate (R11025, EC 2.7.7.99). Catalysed by N-acetyl-alpha-D-muramate 1-phosphate uridylyltransferase: Thivi_1974.

## Further reactions
  UDP-2-acetamido-2-deoxy-alpha-D-ribo-hex-3-uluronate => UDP-2-acetamido-3-amino-2,3-dideoxy-alpha-D-glucuronate. UDP-2-acetamido-2-deoxy-alpha-D-ribo-hex-3-uluronate + L-Glutamate <=> UDP-2-acetamido-3-amino-2,3-dideoxy-alpha-D-glucuronate + 2-Oxoglutarate (R10141, EC 2.6.1.98). Catalysed by UDP-2-acetamido-2-deoxy-ribo-hexuluronate aminotransferase: Thivi_2375.
  D-Glucose 1-phosphate => ADP-glucose. ATP + D-Glucose 1-phosphate <=> Diphosphate + ADP-glucose (R00948, EC 2.7.7.27). Catalysed by glucose-1-phosphate adenylyltransferase: Thivi_2900, Thivi_4327, Thivi_4500.
  alpha-D-Glucose 6-phosphate <=> D-Fructose 6-phosphate (R13199, EC 5.3.1.9). Catalysed by glucose-6-phosphate isomerase: Thivi_0105.
  N-Acetyl-D-glucosamine => N-Acetyl-alpha-D-glucosamine 1-phosphate. N-Acetyl-D-glucosamine + ATP <=> N-Acetyl-alpha-D-glucosamine 1-phosphate + ADP (R08968, EC 2.7.1.162, 2.7.1.-). Catalysed by N-acetylmuramate 1-kinase: Thivi_1120.
  D-Fructose => D-Fructose 6-phosphate. ATP + D-Fructose <=> ADP + D-Fructose 6-phosphate (R00760, EC 2.7.1.4). Catalysed by fructokinase: Thivi_1156.

## Modules complete in this genome
  CMP-KDO biosynthesis, ribulose-5P => CMP-KDO (M00063)
  UDP-Glc biosynthesis, Glc => UDP-Glc (M00549)
  dTDP-L-Rha biosynthesis, Glc-1P => dTDP-L-Rha (M00793)
  UDP-GlcNAc biosynthesis, prokaryotes, Fru-6P => UDP-GlcNAc (M00909)
  UDP-MurNAc biosynthesis, Fru-6P => UDP-MurNAc (M00995)
  GDP-DDmanHep biosynthesis, sedoheptulose-7P => GDP-DDmanHep (M01028)
  UDP-GalNAcA biosynthesis, UDP-GlcNAc => UDP-GalNAcA (M01036)
  UDP-GlcA/GalA biosynthesis, UDP-Glc => UDP-GlcA => UDP-GalA (M00999)
  UDP-ManNAcA biosynthesis, UDP-GlcNAc => UDP-ManNAcA (M01014)
  UDP-Galf biosynthesis, UDP-Glc => UDP-Galf (M01004)
  GDP-Man biosynthesis, Fru-6P => GDP-Man (M01000)
